Pathway: Sulfur cycle - Fervidobacterium ngatamarikiense
KEGG pathway fng01320
Organism: Fervidobacterium ngatamarikiense (Prokaryotes > Bacteria > Thermotogota > Fervidobacterium)
Derived from the reference map by orthology, which does not show that the pathway is active here.
Only part of this genome's gene assignments is listed here.
Class: Pathway map

Reactions:
* Hydrogen sulfide => L-Cysteine. O-Acetyl-L-serine + Hydrogen sulfide <=> L-Cysteine + Acetate (R00897, EC 2.5.1.47). Catalysed by cysteine synthase: JM64_03995.

Modules complete in this genome:
* Cysteine biosynthesis, serine => cysteine (M00021)
